Inositol phosphate metabolism in Erwinia pyrifoliae (strain Ep1/96)
Subsystem of Path2Models BMID000000140270, a genome-scale metabolic model of Erwinia pyrifoliae (strain Ep1/96). It holds 13 reactions and 9 genes.
The model assigns no subsystems; reactions are grouped by the KEGG pathway of their KEGG reaction, so a group may be only a fragment of its pathway. Arrows are two-way because the pipeline did not curate directions.

reaction | equation | compartment | EC | gene rule | PMID
MNXR5115_i: D-glyceraldehyde-3-phosphate aldose-ketose-isomerase | glycerone phosphate <=> D-glyceraldehyde 3-phosphate | intracellular | 5.3.1.1 | EpC_01260 | -
MNXR3546_i: 1D-myo-Inositol 3-phosphate phosphohydrolase | H2O + 1D-myo-inositol 3-phosphate(2-) <=> myo-inositol + phosphate | intracellular | 3.1.3.25 | EpC_10260 | -
MNXR3109_i: myo-Inositol:NAD+ 2-oxidoreductase | H(+) + NADH(2-) + 2,4,6/3,5-pentahydroxycyclohexanone <=> myo-inositol + NAD(+) | intracellular | 1.1.1.18 | EpC_34990 | -
MNXR3547_i: 1D-myo-Inositol 4-phosphate phosphohydrolase | H2O + 1D-myo-inositol 4-phosphate(2-) <=> myo-inositol + phosphate | intracellular | 3.1.3.25 | EpC_10260 | -
MNXR3542_i: 1D-myo-Inositol 1-phosphate phosphohydrolase | H2O + 1D-myo-inositol 1-phosphate(2-) <=> myo-inositol + phosphate | intracellular | 3.1.3.25 | EpC_10260 | -
MNXR3607_i: 3-Oxopropanoate:NAD+ oxidoreductase (decarboxylating, CoA-acetylating) | CoA + 3-oxopropanoate + NAD(+) <=> NADH(2-) + CO(2) + acetyl-CoA(4-) | intracellular | 1.2.1.-, 1.2.1.18, 1.2.1.27 | EpC_35040 | -
MNXR5704_i: 3-Oxopropanoate:NADP+ oxidoreductase (decarboxylating, CoA-acetylating) | CO(2) + acetyl-CoA(4-) + NADPH <=> CoA + 3-oxopropanoate + NADP(+) | intracellular | 1.2.1.-, 1.2.1.18 | EpC_35040 | -
MNXR36685_i: D-chiro-inositol:NAD+ oxidoreductase | H(+) + NADH(2-) + 2D-2,3,5/4,6-pentahydroxycyclohexanone <=> 1D-chiro-inositol + NAD(+) | intracellular | 1.1.1.18, 1.1.1.n6 | EpC_34990 | -
MNXR15313_i: 1-Phosphatidyl-D-myo-inositol inositolphosphohydrolase | H2O + a 1-phosphatidyl-1D-myo-inositol <=> 1,2-diacyl-sn-glycerol + 1D-myo-inositol 1-phosphate(2-) | intracellular | 3.1.4.3, 4.6.1.13 | EpC_18250 | -
MNXR57735_i: 2,4,6/3,5-Pentahydroxycyclohexanone hydro-lyase | H(+) + 3D-3,5/4-trihydroxycyclohexane-1,2-dione + H2O <=> 2,4,6/3,5-pentahydroxycyclohexanone | intracellular | 4.2.1.44 | EpC_34970 | -
MNXR60863_i: 3D-(3,5/4)-Trihydroxycyclohexane-1,2-dione acylhydrolase (decyclizing) | H(+) + 3D-3,5/4-trihydroxycyclohexane-1,2-dione + H2O <=> H(+) + 5-deoxy-D-glucuronate | intracellular | 3.7.1.-, 3.7.1.n2 | EpC_35000 | -
MNXR18179_i: 5-Deoxy-glucuranate isomerase | 5-dehydro-2-deoxy-D-gluconate <=> 5-deoxy-D-glucuronate | intracellular | 5.3.1.-, 5.3.1.n1 | EpC_35030 | -
MNXR8291_i: ATP:5-dehydro-2-deoxy-D-gluconate 6-phosphotransferase | H(+) + 6-phosphonato-5-dehydro-2-deoxy-D-gluconate(3-) + ADP <=> 5-dehydro-2-deoxy-D-gluconate + ATP | intracellular | 2.7.1.92 | EpC_35010 | -